Reactions with no subsystem in Pseudomonas aeruginosa PAO1 (part 4 of 5)
Subsystem of Pseudomonas aeruginosa PAO1 SEED model (binfalse/BiVeS-SBML), a genome-scale metabolic model of Pseudomonas aeruginosa PAO1. It holds 767 reactions and 510 genes.

447. 3-Hydroxyoctodecanoyl-ACP:NADP+ oxidoreductase (rxn05461), EC 1.1.1.0
   NADPH + H+ + 3-Oxooctodecanoyl-ACP <-> NADP + 3-Hydroxyoctodecanoyl-ACP  (cytosol)
   Genes: peg.2967

448. trans-Octodec-2-enoyl-ACP hydro-lyase (rxn05462), EC 4.2.1.0
   3-Hydroxyoctodecanoyl-ACP <-> H2O + trans-Octodec-2-enoyl-ACP  (cytosol)
   Genes: peg.3645

449. trans-Octodec-2-enoyl-ACP:NAD+ oxidoreductase (A-specific) (rxn05464), EC 1.3.1.0
   NADH + H+ + trans-Octodec-2-enoyl-ACP -> NAD + Octodecanoyl-ACP  (cytosol)
   Genes: peg.1807

450. iron (II) transport via ABC system (rxn05555)
   H2O [cytosol] + ATP [cytosol] + Fe2+ [extracellular space] -> ADP [cytosol] + Phosphate [cytosol] + H+ [cytosol] + Fe2+ [cytosol]
   Genes: peg.4358

451. Fe(II):oxygen oxidoreductase (rxn00056), EC 1.16.3.1
   O2 + 4 H+ + 4 Fe2+ <-> 2 H2O + 4 fe3  (cytosol)
   Genes: peg.963

452. (S)-3-Hydroxytetradecanoyl-CoA hydro-lyase (rxn03241), EC 4.2.1.17
   (S)-3-Hydroxytetradecanoyl-CoA <-> H2O + (2E)-Tetradecenoyl-CoA  (cytosol)
   Genes: (peg.1241) or (peg.2767) or (peg.2841) or (peg.3014) or (peg.3426) or (peg.4330) or (peg.4977) or (peg.5185)

453. acyl-CoA dehydrogenase (tetradecanoyl-CoA) (rxn10014), EC 1.3.99.3
   NADH + H+ + (2E)-Tetradecenoyl-CoA -> NAD + Myristoyl-CoA  (cytosol)
   Genes: (peg.1632) or (peg.2815) or (peg.4435) or (peg.4976)

454. Gly-Try ABC transporters (rxn12851), EC 3.A.1.5.-
   H2O [cytosol] + ATP [cytosol] + Gly-Tyr [extracellular space] -> ADP [cytosol] + Phosphate [cytosol] + Gly-Tyr [cytosol]
   Genes: (peg.1810) or (peg.4496 and peg.4497) or (peg.4500 and peg.4502 and peg.4503 and peg.4504 and peg.4505 and peg.4506) or (peg.5314)

455. Sulfate-ABC transport (rxn05153), EC 3.6.3.25
   H2O [cytosol] + ATP [cytosol] + Sulfate [extracellular space] -> ADP [cytosol] + Phosphate [cytosol] + Sulfate [cytosol] + H+ [cytosol]
   Genes: peg.281 and peg.282 and peg.283 and peg.284

456. sulfate transport in via proton symport (rxn05651), EC 2.A.53.-.-
   Sulfate [extracellular space] + H+ [extracellular space] <-> Sulfate [cytosol] + H+ [cytosol]
   Genes: (peg.2563) or (peg.29)

457. Sulfate adenyltransferase (rxn09240), EC 2.7.7.4
   H2O + ATP + GTP + Sulfate <-> Phosphate + PPi + GDP + APS  (cytosol)
   Genes: peg.4442 and peg.4443

458. Nicotinate D-ribonucleoside:orthophosphate ribosyltransferase (rxn01647), EC 2.4.2.1
   Phosphate + Nicotinate D-ribonucleoside <-> Niacin + Ribose 1-phosphate  (cytosol)
   Genes: peg.313

459. N-Ribosylnicotinamide:orthophosphate ribosyltransferase (rxn01646), EC 2.4.2.1
   Phosphate + N-Ribosylnicotinamide <-> Nicotinamide + Ribose 1-phosphate  (cytosol)
   Genes: peg.313

460. NADH dehydrogenase (ubiquinone-8 & 3.5 protons) (rxn10122), EC 1.6.5.3
   NADH [cytosol] + 4.5 H+ [cytosol] + Ubiquinone-8 [cytosol] <-> NAD [cytosol] + 3.5 H+ [extracellular space] + Ubiquinol-8 [cytosol]
   Genes: (peg.1884) or (peg.2637 and peg.2638 and peg.2639 and peg.2640 and peg.2641 and peg.2642 and peg.2643 and peg.2644 and peg.2645 and peg.2646 and peg.2647 and peg.2648 and peg.2649)

461. Pyridoxine:oxygen oxidoreductase (deaminating) (rxn01252), EC 1.1.3.12
   O2 + Pyridoxol -> H2O2 + Pyridoxal  (cytosol)
   Genes: peg.3709

462. FACOAL140(ISO) (rxn05247), EC 6.2.1.3
   ATP + CoA + H+ + fa1 -> PPi + AMP + fa1coa  (cytosol)
   Genes: (peg.1618) or (peg.2557) or (peg.3299 and peg.3300) or (peg.3859)

463. Isethionate transport via ABC system (rxn05594)
   H2O [cytosol] + ATP [cytosol] + Isethionate [extracellular space] -> ADP [cytosol] + Phosphate [cytosol] + H+ [cytosol] + Isethionate [cytosol]
   Genes: (peg.2599) or (peg.3442 and peg.3443 and peg.3445 and peg.3447 and peg.3448 and peg.3449)

464. 3-Phospho-D-glyceroyl phosphate phosphohydrolase (rxn01103), EC 3.6.1.7
   H2O + 1,3-Bisphospho-D-glycerate -> Phosphate + 2 H+ + DL-Glycerate 3-phosphate  (cytosol)
   Genes: peg.955

465. 3-Phospho-D-glycerate transport in/out via proton symport (rxn05479)
   H+ [extracellular space] + DL-Glycerate 3-phosphate [extracellular space] <-> H+ [cytosol] + DL-Glycerate 3-phosphate [cytosol]
   Genes: BIOLOGGAPFILLING

466. NADH dehydrogenase (ubiquinone-8 ) (rxn08975), EC 1.6.5.3
   NADH + H+ + Ubiquinone-8 -> NAD + Ubiquinol-8  (cytosol)
   Genes: (peg.2691) or (peg.4538)

467. Dipeptide transport via ABC system (gly-glu) (rxn05534)
   H2O [cytosol] + ATP [cytosol] + gly-glu-L [extracellular space] -> ADP [cytosol] + Phosphate [cytosol] + H+ [cytosol] + gly-glu-L [cytosol]
   Genes: (peg.1810) or (peg.4496 and peg.4497) or (peg.4500 and peg.4502 and peg.4503 and peg.4504 and peg.4505 and peg.4506) or (peg.5314)

468. Spermidine-ABC transport (rxn05175), EC 3.6.3.31
   H2O [cytosol] + ATP [cytosol] + Spermidine [extracellular space] -> ADP [cytosol] + Phosphate [cytosol] + H+ [cytosol] + Spermidine [cytosol]
   Genes: (peg.204 and peg.205 and peg.206 and peg.207 and peg.296) or (peg.204 and peg.205 and peg.206 and peg.207 and peg.301 and peg.302 and peg.303 and peg.304 and peg.305) or (peg.296 and peg.324 and peg.325 and peg.326 and peg.327) or (peg.296 and peg.3607 and peg.3608 and peg.3609 and peg.3610) or (peg.296 and peg.603 and peg.604 and peg.605 and peg.606 and peg.607) or (peg.301 and peg.302 and peg.303 and peg.304 and peg.305 and peg.324 and peg.325 and peg.326 and peg.327) or (peg.301 and peg.302 and peg.303 and peg.304 and peg.305 and peg.3607 and peg.3608 and peg.3609 and peg.3610) or (peg.301 and peg.302 and peg.303 and peg.304 and peg.305 and peg.603 and peg.604 and peg.605 and peg.606 and peg.607)

469. manganese transport in via proton symport (rxn05618), EC 2.A.55.-.-
   Mn2+ [extracellular space] + H+ [extracellular space] -> Mn2+ [cytosol] + H+ [cytosol]
   Genes: (peg.4334) or (peg.810)

470. Urea-1-carboxylate amidohydrolase (rxn00002), EC 3.5.1.54
   H2O + 3 H+ + Allophanate -> 2 CO2 + 2 NH3  (cytosol)
   Genes: peg.4510

471. NAD kinase (dTTP) (rxn10060), EC 2.7.1.23
   NAD + TTP <-> NADP + dTDP  (cytosol)
   Genes: peg.3088

472. rhamnosyltransferase I (LPS core biosynthesis) (rxn09225)
   dTDP-rhamnose + kdo-phospho-heptosyl-phospho-heptosyl-heptosyl-kdo2-lipidA <-> dTDP + inner core oligosaccharide lipid A  (cytosol)
   Genes: INITIALGAPFILLING

473. glucosyltransferase I (LPS core synthesis) (rxn08618), EC 2.4.1.-
   UDP-glucose + inner core oligosaccharide lipid A <-> UDP + glucosyl-inner core oligosaccharide lipid A  (cytosol)
   Genes: peg.5007

474. galactosyltransferase I (LPS core synthesis) (rxn08583), EC 2.4.1.-
   UDP-glucose + glucosyl-inner core oligosaccharide lipid A <-> UDP + galactosyl-glucosyl-inner core oligosaccharide lipid A  (cytosol)
   Genes: INITIALGAPFILLING

475. glucosyltransferase II (LPS core synthesis) (rxn08619), EC 2.4.1.-
   UDP-glucose + galactosyl-glucosyl-inner core oligosaccharide lipid A <-> UDP + glucosyl-galactosyl-glucosyl-inner core oligosaccharide lipid A  (cytosol)
   Genes: INITIALGAPFILLING

476. glucosyltransferase III (LPS core synthesis) (rxn08620), EC 2.4.1.-
   UDP-glucose + glucosyl-galactosyl-glucosyl-inner core oligosaccharide lipid A <-> UDP + glucosyl-glucosyl-galactosyl-glucosyl-inner core oligosaccharide lipid A  (cytosol)
   Genes: INITIALGAPFILLING

477. heptosyltransferase IV (LPS core synthesis) (rxn08713), EC 2.4.1.56
   ADP-L-glycero-D-manno-heptose + glucosyl-glucosyl-galactosyl-glucosyl-inner core oligosaccharide lipid A <-> ADP + core oligosaccharide lipid A  (cytosol)
   Genes: INITIALGAPFILLING

478. butanoate transport in via proton symport (rxn05683)
   H+ [extracellular space] + Butyrate [extracellular space] <-> H+ [cytosol] + Butyrate [cytosol]
   Genes: peg.2002

479. molybdate transport via ABC system (rxn05619), EC 3.6.3.29, 3.A.1.8.-
   H2O [cytosol] + ATP [cytosol] + Molybdate [extracellular space] -> ADP [cytosol] + Phosphate [cytosol] + H+ [cytosol] + Molybdate [cytosol]
   Genes: peg.1862 and peg.1863 and peg.1864

480. glucuronate transport in via proton symport (rxn05574), EC 2.A.1.14.-
   H+ [extracellular space] + Glucuronate [extracellular space] <-> H+ [cytosol] + Glucuronate [cytosol]
   Genes: peg.242

481. sulfoacetate transport via ABC system (rxn05656)
   H2O [cytosol] + ATP [cytosol] + Sulfoacetate [extracellular space] -> ADP [cytosol] + Phosphate [cytosol] + H+ [cytosol] + Sulfoacetate [cytosol]
   Genes: (peg.2599) or (peg.3442 and peg.3443 and peg.3445 and peg.3447 and peg.3448 and peg.3449)

482. (S)-3-Hydroxyhexadecanoyl-CoA:NAD+ oxidoreductase (rxn03239), EC 1.1.1.35
   NAD + (S)-3-Hydroxyhexadecanoyl-CoA <-> NADH + H+ + 3-Oxopalmitoyl-CoA  (cytosol)
   Genes: peg.5185

483. D-serine transport in/out via proton symport (rxn05649), EC 2.A.3.1.-
   H+ [extracellular space] + D-Serine [extracellular space] <-> H+ [cytosol] + D-Serine [cytosol]
   Genes: peg.790

484. L-Histidine-ABC transport (rxn05164), EC 3.6.3.21
   H2O [cytosol] + ATP [cytosol] + L-Histidine [extracellular space] -> ADP [cytosol] + Phosphate [cytosol] + H+ [cytosol] + L-Histidine [cytosol]
   Genes: peg.2923 and peg.2924 and peg.2925 and peg.2926

485. potassium transport out via proton antiport (rxn05596), EC 2.A.37.-.-
   H+ [extracellular space] + K+ [cytosol] <-> H+ [cytosol] + K+ [extracellular space]
   Genes: (peg.16) or (peg.3210)

486. (S)-Hydroxyoctanoyl-CoA:NAD+ oxidoreductase (rxn03246), EC 1.1.1.35
   NAD + (S)-Hydroxyoctanoyl-CoA <-> NADH + H+ + 3-Oxooctanoyl-CoA  (cytosol)
   Genes: peg.5185

487. formate dehydrogenase (quinone-8: 2 protons) (rxn10114), EC 1.2.2.1
   Formate [cytosol] + 3 H+ [cytosol] + Ubiquinone-8 [cytosol] -> CO2 [cytosol] + 2 H+ [extracellular space] + Ubiquinol-8 [cytosol]
   Genes: peg.4808 and peg.4809 and peg.5685

488. 4-Nitrophenyl phosphate phosphohydrolase (rxn02166), EC 3.1.3.1
   H2O + 4-Nitrophenyl phosphate -> Phosphate + H+ + PNP  (cytosol)
   Genes: peg.3296

489. FACOAL150(anteiso) (rxn05248), EC 6.2.1.3
   ATP + CoA + H+ + fa4 -> PPi + AMP + fa4coa  (cytosol)
   Genes: (peg.1618) or (peg.2557) or (peg.3299 and peg.3300) or (peg.3859)

490. (S)-3-hydroxyacyl-CoA:NAD+ oxidoreductase (rxn04750), EC 1.1.1.35
   NAD + (3S)-3-Hydroxyadipyl-CoA <-> NADH + H+ + 3-Oxoadipyl-CoA  (cytosol)
   Genes: peg.5185

491. 4-Aminobutyraldehyde:NAD+ oxidoreductase (rxn01459), EC 1.2.1.3
   H2O + NADP + 4-Aminobutanal <-> NADPH + 2 H+ + GABA  (cytosol)
   Genes: (peg.1984) or (peg.220) or (peg.367) or (peg.4021) or (peg.4188) or (peg.5309)

492. 4-aminobutanal:NAD+ 1-oxidoreductase (rxn01851), EC 1.2.1.3
   H2O + NAD + 4-Aminobutanal <-> NADH + 2 H+ + GABA  (cytosol)
   Genes: (peg.1984) or (peg.220) or (peg.367) or (peg.4021) or (peg.4188) or (peg.5309)

493. 4-aminobutyrate transport in via proton symport (rxn05564)
   H+ [extracellular space] + GABA [extracellular space] <-> H+ [cytosol] + GABA [cytosol]
   Genes: BIOLOGGAPFILLING

494. (S)-3-Hydroxydodecanoyl-CoA:NAD+ oxidoreductase (rxn03242), EC 1.1.1.35
   NAD + (S)-3-Hydroxydodecanoyl-CoA <-> NADH + H+ + 3-Oxododecanoyl-CoA  (cytosol)
   Genes: peg.5185

495. Dipeptide transport via ABC system (cgly) (rxn05539), EC 3.6.3.23, 3.A.1.5.-
   H2O [cytosol] + ATP [cytosol] + Cys-Gly [extracellular space] -> ADP [cytosol] + Phosphate [cytosol] + H+ [cytosol] + Cys-Gly [cytosol]
   Genes: (peg.1810) or (peg.4496 and peg.4497) or (peg.4500 and peg.4502 and peg.4503 and peg.4504 and peg.4505 and peg.4506) or (peg.5314)

496. FACOAL150(ISO) (rxn05249), EC 6.2.1.3
   ATP + CoA + H+ + fa3 -> PPi + AMP + fa3coa  (cytosol)
   Genes: (peg.1618) or (peg.2557) or (peg.3299 and peg.3300) or (peg.3859)

497. trans,trans-Farnesyl-diphosphate:isopentenyl-diphosphate (rxn01486), EC 2.5.1.29
   Isopentenyldiphosphate + Farnesyldiphosphate -> PPi + Geranylgeranyl diphosphate  (cytosol)
   Genes: peg.4042

498. GGTT (rxn05287), EC 2.5.1.81
   Isopentenyldiphosphate + Geranylgeranyl diphosphate -> PPi + pendp  (cytosol)
   Genes: peg.4042

499. PPTT (rxn03892), EC 2.5.1.33
   Isopentenyldiphosphate + pendp -> PPi + all-trans-Hexaprenyl diphosphate  (cytosol)
   Genes: peg.4042

500. trans-hexaprenyltranstransferase (rxn03891), EC 2.5.1.30
   Isopentenyldiphosphate + all-trans-Hexaprenyl diphosphate -> PPi + all-trans-Heptaprenyl diphosphate  (cytosol)
   Genes: peg.4042

501. rxn12008, EC 2.5.1.-
   Isopentenyldiphosphate + all-trans-Heptaprenyl diphosphate -> PPi + Farnesylfarnesylgeraniol  (cytosol)
   Genes: peg.4042

502. Potassium uptake (rxn05206), EC 1.A.1.-.-
   K+ [extracellular space] <-> K+ [cytosol]
   Genes: (peg.1409) or (peg.5019) or (peg.5118)

503. ethanesulfonate transport via ABC system (rxn05552)
   H2O [cytosol] + ATP [cytosol] + ethanesulfonate [extracellular space] -> ADP [cytosol] + Phosphate [cytosol] + H+ [cytosol] + ethanesulfonate [cytosol]
   Genes: (peg.2599) or (peg.3442 and peg.3443 and peg.3445 and peg.3447 and peg.3448 and peg.3449)

504. Carbonic acid hydro-lyase (rxn00102), EC 4.2.1.1
   H+ + H2CO3 <-> H2O + CO2  (cytosol)
   Genes: (peg.102) or (peg.2053) or (peg.4675)

505. 5'-nucleotidase (dUMP) (rxn01521), EC 3.1.3.5
   H2O + dUMP -> Phosphate + H+ + Deoxyuridine  (cytosol)
   Genes: peg.3625

506. Dipeptide transport via ABC system (ala-glu) (rxn05541), EC 3.A.1.5.-
   H2O [cytosol] + ATP [cytosol] + ala-L-glu-L [extracellular space] -> ADP [cytosol] + Phosphate [cytosol] + H+ [cytosol] + ala-L-glu-L [cytosol]
   Genes: (peg.1810) or (peg.4496 and peg.4497) or (peg.4500 and peg.4502 and peg.4503 and peg.4504 and peg.4505 and peg.4506) or (peg.5314)

507. Dipeptide transport via ABC system (gly-gln) (rxn05547), EC 3.6.3.23, 3.A.1.5.-
   H2O [cytosol] + ATP [cytosol] + Gly-Gln [extracellular space] -> ADP [cytosol] + Phosphate [cytosol] + H+ [cytosol] + Gly-Gln [cytosol]
   Genes: (peg.1810) or (peg.4496 and peg.4497) or (peg.4500 and peg.4502 and peg.4503 and peg.4504 and peg.4505 and peg.4506) or (peg.5314)

508. L-Methionine ABC transport (rxn05219), EC 3.6.3.22
   H2O [cytosol] + ATP [cytosol] + 2-Amino-4-(methylthio)butyric acid [extracellular space] -> ADP [cytosol] + Phosphate [cytosol] + 2-Amino-4-(methylthio)butyric acid [cytosol] + H+ [cytosol]
   Genes: (peg.3930) or (peg.5500 and peg.5501 and peg.5502)

509. Branched chain amino acid:H+ symporter (Isoleucine) (rxn05244)
   H+ [extracellular space] + L-Isoleucine [extracellular space] <-> H+ [cytosol] + L-Isoleucine [cytosol]
   Genes: (peg.1591) or (peg.1971)

510. Nitrate-ABC transport (rxn05171), EC 3.6.3.26, 7.3.2.e
   H2O [cytosol] + ATP [cytosol] + Nitrate [extracellular space] -> ADP [cytosol] + Phosphate [cytosol] + H+ [cytosol] + Nitrate [cytosol]
   Genes: peg.3513

511. Dipeptide transport via ABC system (gly-asn) (rxn05546), EC 3.A.1.5.-
   H2O [cytosol] + ATP [cytosol] + gly-asn-L [extracellular space] -> ADP [cytosol] + Phosphate [cytosol] + H+ [cytosol] + gly-asn-L [cytosol]
   Genes: (peg.1810) or (peg.4496 and peg.4497) or (peg.4500 and peg.4502 and peg.4503 and peg.4504 and peg.4505 and peg.4506) or (peg.5314)

512. (S)-Hydroxydecanoyl-CoA:NAD+ oxidoreductase (rxn03244), EC 1.1.1.35
   NAD + (S)-Hydroxydecanoyl-CoA <-> NADH + H+ + 3-Oxodecanoyl-CoA  (cytosol)
   Genes: peg.5185

513. Phenylacetaldehyde:NAD+ oxidoreductase (rxn01840), EC 1.2.1.5
   H2O + NAD + alpha-Tolualdehyde <-> NADH + H+ + PACT  (cytosol)
   Genes: peg.4072

514. 2-phenylacetamide amidohydrolase (rxn01843), EC 3.5.1.4
   H2O + H+ + 2-Phenylacetamide <-> NH3 + PACT  (cytosol)
   Genes: (peg.3366) or (peg.3598)

515. FACOAL170(anteiso) (rxn05251), EC 6.2.1.3
   ATP + CoA + H+ + fa12 -> PPi + AMP + fa12coa  (cytosol)
   Genes: (peg.1618) or (peg.2557) or (peg.3299 and peg.3300) or (peg.3859)

516. cadmium transport out via ABC system (rxn05516), EC 3.6.3.3, 3.6.3.46, 3.A.3.-.-
   H2O [cytosol] + ATP [cytosol] + Cd2+ [cytosol] -> ADP [cytosol] + Phosphate [cytosol] + H+ [cytosol] + Cd2+ [extracellular space]
   Genes: (peg.3690) or (peg.3919)

517. cadminum transport out via antiport (rxn05517)
   H+ [extracellular space] + K+ [extracellular space] + Cd2+ [cytosol] <-> H+ [cytosol] + K+ [cytosol] + Cd2+ [extracellular space]
   Genes: peg.398

518. cytosine transport in via proton symport (rxn05527)
   H+ [extracellular space] + Cytosine [extracellular space] <-> H+ [cytosol] + Cytosine [cytosol]
   Genes: peg.439

519. dihydoorotic acid dehydrogenase (quinone8) (rxn08335), EC 1.3.3.1
   S-Dihydroorotate + Ubiquinone-8 -> Orotate + Ubiquinol-8  (cytosol)
   Genes: peg.3050

520. L-methionine S-oxide transport via ABC system (rxn05613)
   H2O [cytosol] + ATP [cytosol] + L-Methionine S-oxide [extracellular space] -> ADP [cytosol] + Phosphate [cytosol] + H+ [cytosol] + L-Methionine S-oxide [cytosol]
   Genes: (peg.3930) or (peg.5500 and peg.5501 and peg.5502)

521. succinate dehyrdogenase (rxn10126)
   FADH2 + Ubiquinone-8 -> FAD + Ubiquinol-8  (cytosol)
   Genes: peg.1582 and peg.1583 and peg.1584 and peg.1585

522. transport of (r)-3-hydroxybutanoate [extraorganism-c](passive) (rxn12405)
   (R)-3-Hydroxybutanoate [extracellular space] <-> (R)-3-Hydroxybutanoate [cytosol]
   Genes: peg.2004

523. (R)-3-Hydroxybutanoate:NAD+ oxidoreductase (rxn00992), EC 1.1.1.30
   NAD + (R)-3-Hydroxybutanoate <-> NADH + H+ + Acetoacetate  (cytosol)
   Genes: peg.2003

524. acetoacetate transport via proton symport (rxn05484)
   H+ [extracellular space] + Acetoacetate [extracellular space] <-> H+ [cytosol] + Acetoacetate [cytosol]
   Genes: peg.2002

525. Lysophospholipase L1 (2-acylglycerophosphoethanolamine, n-C18:0) (periplasm) (rxn08808), EC 3.1.1.5
   H2O + H+ + L-2-Lysophosphatidylethanolamine -> Glycerophosphoethanolamine + ocdca  (cytosol)
   Genes: (peg.309) or (peg.3301)

526. (S)-Hydroxyhexanoyl-CoA hydro-lyase (rxn03250), EC 4.2.1.17
   (S)-Hydroxyhexanoyl-CoA <-> H2O + (2E)-Hexenoyl-CoA  (cytosol)
   Genes: (peg.1241) or (peg.2767) or (peg.2841) or (peg.3014) or (peg.3426) or (peg.4330) or (peg.4977) or (peg.5185)

527. acyl-CoA dehydrogenase (hexanoyl-CoA) (rxn10010), EC 1.3.99.3
   NADH + H+ + (2E)-Hexenoyl-CoA -> NAD + Hexanoyl-CoA  (cytosol)
   Genes: (peg.1632) or (peg.2815) or (peg.4435) or (peg.4976)

528. NADPH:NAD+ oxidoreductase (B-specific) (rxn00083), EC 1.6.1.1
   NAD + NADPH <-> NADH + NADP  (cytosol)
   Genes: peg.2991

529. Dipeptide transport via ABC system (gly-asp) (rxn05537), EC 3.6.3.23
   H2O [cytosol] + ATP [cytosol] + gly-asp-L [extracellular space] -> ADP [cytosol] + Phosphate [cytosol] + H+ [cytosol] + gly-asp-L [cytosol]
   Genes: (peg.1810) or (peg.4496 and peg.4497) or (peg.4500 and peg.4502 and peg.4503 and peg.4504 and peg.4505 and peg.4506) or (peg.5314)

530. cysteate transport via ABC system (rxn05599)
   H2O [cytosol] + ATP [cytosol] + L-Cysteate [extracellular space] -> ADP [cytosol] + Phosphate [cytosol] + H+ [cytosol] + L-Cysteate [cytosol]
   Genes: (peg.2599) or (peg.3442 and peg.3443 and peg.3445 and peg.3447 and peg.3448 and peg.3449)

531. Mercury (Hg+2) ABC transporter (rxn10343)
   H2O [cytosol] + ATP [cytosol] + Hg2+ [cytosol] -> ADP [cytosol] + Phosphate [cytosol] + H+ [cytosol] + Hg2+ [extracellular space]
   Genes: (peg.3690) or (peg.3919)

532. L-Arginine-ABC transport (rxn05154), EC 3.6.3.21, 3.A.1.3.-
   H2O [cytosol] + ATP [cytosol] + L-Arginine [extracellular space] -> ADP [cytosol] + Phosphate [cytosol] + L-Arginine [cytosol] + H+ [cytosol]
   Genes: peg.5151

533. arginine/ornithine antiporter (rxn10131)
   L-Arginine [extracellular space] + Ornithine [cytosol] <-> L-Arginine [cytosol] + Ornithine [extracellular space]
   Genes: peg.5167

534. butanesulfonate transport via ABC system (rxn05512)
   H2O [cytosol] + ATP [cytosol] + butanesulfonate [extracellular space] -> ADP [cytosol] + Phosphate [cytosol] + H+ [cytosol] + butanesulfonate [cytosol]
   Genes: (peg.2599) or (peg.3442 and peg.3443 and peg.3445 and peg.3447 and peg.3448 and peg.3449)

535. ATP pyrophosphate-lyase (cyclizing) (rxn00065), EC 4.6.1.1
   ATP -> PPi + cAMP  (cytosol)
   Genes: peg.3733

536. Nitrous-oxide:(acceptor) oxidoreductase (NO-forming) (rxn01806), EC 1.7.99.7
   NADH + 2 H+ + 2 NO <-> H2O + NAD + Nitrous oxide  (cytosol)
   Genes: peg.524 and peg.525

537. Nitrogen:(NAD) oxidoreductase (N2O-forming) (rxn11937), EC 1.7.99.6
   NADH + Nitrous oxide -> H2O + NAD + N2  (cytosol)
   Genes: peg.3392

538. ATP:GTP 3'-pyrophosphotransferase (rxn00303), EC 2.7.6.5
   ATP + GTP <-> AMP + Guanosine 5'-triphosphate,3'-diphosphate  (cytosol)
   Genes: peg.5335

539. hexanesulfonate transport via ABC system (rxn05585)
   H2O [cytosol] + ATP [cytosol] + hexanesulfonate [extracellular space] -> ADP [cytosol] + Phosphate [cytosol] + H+ [cytosol] + hexanesulfonate [cytosol]
   Genes: (peg.2599) or (peg.3442 and peg.3443 and peg.3445 and peg.3447 and peg.3448 and peg.3449)

540. galacturonate transport in via proton symport (rxn05673), EC 2.A.1.14.-
   H+ [extracellular space] + D-Galacturonate [extracellular space] <-> H+ [cytosol] + D-Galacturonate [cytosol]
   Genes: peg.242

541. L-lactate reversible transport via proton symport (rxn05602)
   H+ [extracellular space] + L-Lactate [extracellular space] <-> H+ [cytosol] + L-Lactate [cytosol]
   Genes: peg.4768

542. NADPH:protein-disulfide oxidoreductase (rxn06526), EC 1.8.1.8
   NADP + Protein dithiol <-> NADPH + H+ + Protein disulfide  (cytosol)
   Genes: (peg.2478) or (peg.4842)

543. Undecaprenyl-diphospho-N-acetylmuramoyl-(N-acetylglucosamine)- (rxn03406), EC 6.3.1.2
   ATP + NH3 + Undecaprenyl-diphospho-N-acetylmuramoyl-(N-acetylglucosamine)-L-alanyl-D-glutamyl-L-lysyl-D-alanyl-D-alanine -> ADP + Phosphate + H+ + Undecaprenyl-diphospho-N-acetylmuramoyl-(N-acetylglucosamine)-L-alanyl-D-glutaminyl-L-lysyl-D-alanyl-D-alanine  (cytosol)
   Genes: peg.5116

544. Dipeptide transport via ABC system (ala-gly) (rxn05542), EC 3.6.3.23, 3.A.1.5.-
   H2O [cytosol] + ATP [cytosol] + L-alanylglycine [extracellular space] -> ADP [cytosol] + Phosphate [cytosol] + H+ [cytosol] + L-alanylglycine [cytosol]
   Genes: (peg.1810) or (peg.4496 and peg.4497) or (peg.4500 and peg.4502 and peg.4503 and peg.4504 and peg.4505 and peg.4506) or (peg.5314)

545. MOPS transport via ABC system (rxn05620)
   H2O [cytosol] + ATP [cytosol] + MOPS [extracellular space] -> ADP [cytosol] + Phosphate [cytosol] + H+ [cytosol] + MOPS [cytosol]
   Genes: (peg.2599) or (peg.3442 and peg.3443 and peg.3445 and peg.3447 and peg.3448 and peg.3449)

546. (S)-Hydroxydecanoyl-CoA hydro-lyase (rxn03245), EC 4.2.1.17
   (S)-Hydroxydecanoyl-CoA <-> H2O + (2E)-Decenoyl-CoA  (cytosol)
   Genes: (peg.1241) or (peg.2767) or (peg.2841) or (peg.3014) or (peg.3426) or (peg.4330) or (peg.4977) or (peg.5185)

547. acyl-CoA dehydrogenase (decanoyl-CoA) (rxn10012), EC 1.3.99.3
   NADH + H+ + (2E)-Decenoyl-CoA -> NAD + Decanoyl-CoA  (cytosol)
   Genes: (peg.1632) or (peg.2815) or (peg.4435) or (peg.4976)

548. O-Phospho-4-hydroxy-L-threonine phospho-lyase (adding water) (rxn03446), EC 4.2.3.1
   H2O + 4-(Phosphonooxy)-threonine -> Phosphate + H+ + 4-Hydroxy-L-threonine  (cytosol)
   Genes: peg.3734

549. 4-Guanidinobutanamide amidohydrolase (rxn02275), EC 3.5.1.4
   H2O + 4-Guanidinobutanamide -> NH3 + 4-Guanidinobutanoate  (cytosol)
   Genes: (peg.3366) or (peg.3598)

550. Guanosine-3',5'-bis(diphosphate) 3'-pyrophosphohydrolase (rxn00242), EC 3.1.7.2
   H2O + Guanosine 3',5'-bis(diphosphate) -> PPi + GDP  (cytosol)
   Genes: peg.5335

551. Cob(1)alamin transport via ABC system (rxn10147), EC 3.6.3.33
   H2O [cytosol] + ATP [cytosol] + Cbl [extracellular space] -> ADP [cytosol] + Phosphate [cytosol] + H+ [cytosol] + Cbl [cytosol]
   Genes: (peg.1272 and peg.4044) or (peg.2911 and peg.2912 and peg.4044) or (peg.4044 and peg.435)

552. cytochrome oxidase bo3 (ubiquinol-8: 2.5 protons) (rxn10113)
   0.5 O2 [cytosol] + 2.5 H+ [cytosol] + Ubiquinol-8 [cytosol] -> H2O [cytosol] + 2.5 H+ [extracellular space] + Ubiquinone-8 [cytosol]
   Genes: (peg.1318 and peg.1319 and peg.1320 and peg.1321) or (peg.1582) or (peg.4430 and peg.4431)

553. L-tryptophan transport in via proton symport (rxn05663), EC 2.A.3.1.-
   alpha-Amino-beta-(3-indolyl)-propionic acid [extracellular space] + H+ [extracellular space] <-> alpha-Amino-beta-(3-indolyl)-propionic acid [cytosol] + H+ [cytosol]
   Genes: (peg.3000) or (peg.867)

554. Thiosulfate-ABC transport (rxn05176), EC 3.6.3.25, 7.3.2.d
   H2O [cytosol] + ATP [cytosol] + H2S2O3 [extracellular space] -> ADP [cytosol] + Phosphate [cytosol] + H+ [cytosol] + H2S2O3 [cytosol]
   Genes: (peg.281) or (peg.284)

555. Dipeptide transport via ABC system (gly-met) (rxn05535), EC 3.6.3.23, 3.A.1.5.-
   H2O [cytosol] + ATP [cytosol] + Gly-Met [extracellular space] -> ADP [cytosol] + Phosphate [cytosol] + H+ [cytosol] + Gly-Met [cytosol]
   Genes: (peg.1810) or (peg.4496 and peg.4497) or (peg.4500 and peg.4502 and peg.4503 and peg.4504 and peg.4505 and peg.4506) or (peg.5314)

556. Uracil ion-coupled transport (rxn05197), EC 2.A.40.-.-
   H+ [extracellular space] + Uracil [extracellular space] <-> H+ [cytosol] + Uracil [cytosol]
   Genes: peg.4646

557. Allantoate amidinohydrolase (rxn01746), EC 3.5.3.4
   H2O + Allantoate <-> Urea + Ureidoglycolate  (cytosol)
   Genes: peg.1516

558. Urea transport via facilitate diffusion (rxn05667)
   Urea [extracellular space] <-> Urea [cytosol]
   Genes: (peg.1498) or (peg.3362)

559. Ureidoglycolate amidohydrolase (decarboxylating) (rxn00327), EC 3.5.3.19
   H2O + 2 H+ + Ureidoglycolate -> CO2 + 2 NH3 + Glyoxalate  (cytosol)
   Genes: peg.1515

560. mRNA synthesis (rxn05295)
   0.7706 ATP + 0.9496 GTP + 0.5853 CTP + 0.6331 UTP <-> 2.9386 PPi + mRNA  (cytosol)
   Genes: peg.2626 and peg.3742 and peg.4238 and peg.4270 and peg.4743 and peg.577 and peg.771

561. UDP-N-acetyl-D-glucosamine 4-epimerase (rxn00295), EC 5.1.3.7
   UDP-N-acetylglucosamine <-> UDP-N-acetyl-D-galactosamine  (cytosol)
   Genes: peg.3146 and peg.4067

562. (S)-Hydroxyhexanoyl-CoA:NAD+ oxidoreductase (rxn03249), EC 1.1.1.35
   NAD + (S)-Hydroxyhexanoyl-CoA <-> NADH + H+ + 3-Oxohexanoyl-CoA  (cytosol)
   Genes: peg.5185

563. Dipeptide transport via ABC system (ala-his) (rxn05543), EC 3.6.3.23, 3.A.1.5.-
   H2O [cytosol] + ATP [cytosol] + Ala-His [extracellular space] -> ADP [cytosol] + Phosphate [cytosol] + H+ [cytosol] + Ala-His [cytosol]
   Genes: (peg.1810) or (peg.4496 and peg.4497) or (peg.4500 and peg.4502 and peg.4503 and peg.4504 and peg.4505 and peg.4506) or (peg.5314)

564. (S)-3-Hydroxyhexadecanoyl-CoA hydro-lyase (rxn03240), EC 4.2.1.17
   (S)-3-Hydroxyhexadecanoyl-CoA <-> H2O + (2E)-Hexadecenoyl-CoA  (cytosol)
   Genes: (peg.1241) or (peg.2767) or (peg.2841) or (peg.3014) or (peg.3426) or (peg.4330) or (peg.4977) or (peg.5185)

565. acyl-CoA dehydrogenase (hexadecanoyl-CoA) (rxn05732), EC 1.3.99.3
   NADH + H+ + (2E)-Hexadecenoyl-CoA -> NAD + Palmitoyl-CoA  (cytosol)
   Genes: (peg.1632) or (peg.2815) or (peg.4435) or (peg.4976)

566. NMN permease (rxn10181)
   Nicotinamide ribonucleotide [extracellular space] <-> Nicotinamide ribonucleotide [cytosol]
   Genes: peg.1958

567. ATP:nicotinamide-nucleotide adenylyltransferase (rxn00105), EC 2.7.7.1
   ATP + Nicotinamide ribonucleotide <-> NAD + PPi  (cytosol)
   Genes: (peg.4005) or (peg.4914)

568. Gly-Leu ABC transporters (rxn12849), EC 3.A.1.5.-
   H2O [cytosol] + ATP [cytosol] + Gly-Leu [extracellular space] -> ADP [cytosol] + Phosphate [cytosol] + Gly-Leu [cytosol]
   Genes: (peg.1810) or (peg.4496 and peg.4497) or (peg.4500 and peg.4502 and peg.4503 and peg.4504 and peg.4505 and peg.4506) or (peg.5314)

569. L-Aspartate-ABC transport (rxn05152), EC 3.6.3.21
   H2O [cytosol] + ATP [cytosol] + L-Aspartate [extracellular space] -> ADP [cytosol] + Phosphate [cytosol] + L-Aspartate [cytosol] + H+ [cytosol]
   Genes: peg.1340 and peg.1341 and peg.1342 and peg.1343

570. Acylamide aminohydrolase (rxn03869), EC 3.5.1.4
   H2O + Benzamide -> NH3 + Benzoate  (cytosol)
   Genes: (peg.3366) or (peg.3598)

571. Butanoyl-CoA:oxygen 2-oxidoreductase (rxn00872), EC 1.3.3.6
   FAD + Butyryl-CoA <-> Crotonyl-CoA + FADH2  (cytosol)
   Genes: peg.2015

572. Lead (Pb+2) ABC transporter (rxn10344)
   H2O [cytosol] + ATP [cytosol] + Pb [cytosol] -> ADP [cytosol] + Phosphate [cytosol] + H+ [cytosol] + Pb [extracellular space]
   Genes: (peg.3690) or (peg.3919)

573. cobalt transport in/out via permease (no H+) (rxn10474)
   Co2+ [extracellular space] -> Co2+ [cytosol]
   Genes: peg.5265

574. 3-Hydroxyphenylacetate,NADH:oxygen oxidoreductase (3-hydroxylating) (rxn02363), EC 1.14.13.3
   NADH + O2 + H+ + 3-Hydroxyphenylacetate -> H2O + NAD + Homoprotocatechuate  (cytosol)
   Genes: peg.4090

575. Dipeptide transport via ABC system (ala-asp) (rxn05533), EC 3.6.3.23, 3.A.1.5.-
   H2O [cytosol] + ATP [cytosol] + ala-L-asp-L [extracellular space] -> ADP [cytosol] + Phosphate [cytosol] + H+ [cytosol] + ala-L-asp-L [cytosol]
   Genes: (peg.1810) or (peg.4496 and peg.4497) or (peg.4500 and peg.4502 and peg.4503 and peg.4504 and peg.4505 and peg.4506) or (peg.5314)

576. carbamate hydro-lyase (rxn05063), EC 4.2.1.104
   H2O + Cyanate -> Carbamate  (cytosol)
   Genes: peg.2052

577. carbamate hydro-lyase (rxn05064), EC 4.2.1.104
   2 H+ + Carbamate <-> CO2 + NH3  (cytosol)
   Genes: none (spontaneous)

578. Glucose dehydrogenase (ubiquinone-8 as acceptor) (rxn10116)
   H2O [extracellular space] + D-Glucose [extracellular space] + Ubiquinone-8 [cytosol] -> H+ [extracellular space] + GLCN [extracellular space] + Ubiquinol-8 [cytosol]
   Genes: (peg.1113) or (peg.2290)

579. FACOAL160(ISO) (rxn05250), EC 6.2.1.3
   ATP + CoA + H+ + fa6 -> PPi + AMP + fa6coa  (cytosol)
   Genes: (peg.1618) or (peg.2557) or (peg.3299 and peg.3300) or (peg.3859)

580. 2-Amino-4-hydroxy-6-(erythro-1,2,3-trihydroxypropyl) (rxn03167), EC 3.1.3.1
   3 H2O + 7,8-Dihydroneopterin 3'-triphosphate -> 3 Phosphate + 3 H+ + Dihydroneopterin  (cytosol)
   Genes: peg.3296

581. D-alanine transport in via proton symport (rxn05494), EC 2.A.3.1.-
   H+ [extracellular space] + D-Alanine [extracellular space] <-> H+ [cytosol] + D-Alanine [cytosol]
   Genes: peg.790

582. D-AlanineD-Alanine ligase (ADP-forming) (rxn00851), EC 6.3.2.4
   ATP + 2 D-Alanine -> ADP + Phosphate + H+ + Ala-Ala  (cytosol)
   Genes: (peg.4200) or (peg.4410)

583. UDP-N-acetylmuramoyl-L-alanyl-D-glutamyl-meso-2,6- (rxn03164), EC 6.3.2.10
   ATP + Ala-Ala + UDP-N-acetylmuramoyl-L-alanyl-D-gamma-glutamyl-meso-2-6-diaminopimelate -> ADP + Phosphate + H+ + UDP-N-acetylmuramoyl-L-alanyl-D-glutamyl-6-carboxy-L-lysyl-D-alanyl- D-alanine  (cytosol)
   Genes: peg.4416

584. L-Proline-ABC transport (rxn05165), EC 3.6.3.22
   H2O [cytosol] + ATP [cytosol] + L-Proline [extracellular space] -> ADP [cytosol] + Phosphate [cytosol] + H+ [cytosol] + L-Proline [cytosol]
   Genes: (peg.30) or (peg.5373 and peg.5374 and peg.5375)

585. Gly-Phe ABC transporters (rxn12850), EC 3.A.1.5.-
   H2O [cytosol] + ATP [cytosol] + Gly-Phe [extracellular space] -> ADP [cytosol] + Phosphate [cytosol] + Gly-Phe [cytosol]
   Genes: (peg.1810) or (peg.4496 and peg.4497) or (peg.4500 and peg.4502 and peg.4503 and peg.4504 and peg.4505 and peg.4506) or (peg.5314)

586. P1,P4-Bis(5'-nucleosyl)-tetraphosphate nucleotidebisphosphohydrolase (rxn00095), EC 3.6.1.41
   H2O + AppppA -> 2 ADP  (cytosol)
   Genes: peg.591

587. (S)-3-Hydroxydodecanoyl-CoA hydro-lyase (rxn02911), EC 4.2.1.17
   (S)-3-Hydroxydodecanoyl-CoA <-> H2O + (2E)-Dodecenoyl-CoA  (cytosol)
   Genes: (peg.1241) or (peg.2767) or (peg.2841) or (peg.3014) or (peg.3426) or (peg.4330) or (peg.4977) or (peg.5185)

588. acyl-CoA dehydrogenase (dodecanoyl-CoA) (rxn10013), EC 1.3.99.3
   NADH + H+ + (2E)-Dodecenoyl-CoA -> NAD + Lauroyl-CoA  (cytosol)
   Genes: (peg.1632) or (peg.2815) or (peg.4435) or (peg.4976)

589. Putrescine-ABC transport (rxn05163), EC 3.6.3.31
   H2O [cytosol] + ATP [cytosol] + Putrescine [extracellular space] -> ADP [cytosol] + Phosphate [cytosol] + H+ [cytosol] + Putrescine [cytosol]
   Genes: (peg.204 and peg.205 and peg.206 and peg.207 and peg.296) or (peg.204 and peg.205 and peg.206 and peg.207 and peg.301 and peg.302 and peg.303 and peg.304 and peg.305) or (peg.296 and peg.324 and peg.325 and peg.326 and peg.327) or (peg.296 and peg.3607 and peg.3608 and peg.3609 and peg.3610) or (peg.296 and peg.603 and peg.604 and peg.605 and peg.606 and peg.607) or (peg.301 and peg.302 and peg.303 and peg.304 and peg.305 and peg.324 and peg.325 and peg.326 and peg.327) or (peg.301 and peg.302 and peg.303 and peg.304 and peg.305 and peg.3607 and peg.3608 and peg.3609 and peg.3610) or (peg.301 and peg.302 and peg.303 and peg.304 and peg.305 and peg.603 and peg.604 and peg.605 and peg.606 and peg.607)

590. Cobalamin uptake in via ABC transport (rxn05515), EC 3.6.3.33
   H2O [cytosol] + ATP [cytosol] + Vitamin B12r [extracellular space] -> ADP [cytosol] + Phosphate [cytosol] + H+ [cytosol] + Vitamin B12r [cytosol]
   Genes: peg.2912 and peg.4044

591. (S)-Hydroxyoctanoyl-CoA hydro-lyase (rxn03247), EC 4.2.1.17
   (S)-Hydroxyoctanoyl-CoA <-> H2O + (2E)-Octenoyl-CoA  (cytosol)
   Genes: (peg.1241) or (peg.2767) or (peg.2841) or (peg.3014) or (peg.3426) or (peg.4330) or (peg.4977) or (peg.5185)

592. acyl-CoA dehydrogenase (octanoyl-CoA) (rxn10011), EC 1.3.99.3
   NADH + H+ + (2E)-Octenoyl-CoA -> NAD + Octanoyl-CoA  (cytosol)
   Genes: (peg.1632) or (peg.2815) or (peg.4435) or (peg.4976)

593. (S)-Dihydroorotate:oxygen oxidoreductase (rxn01360), EC 1.3.3.1
   O2 + S-Dihydroorotate -> H2O2 + Orotate  (cytosol)
   Genes: peg.3050

594. (S)-3-Hydroxytetradecanoyl-CoA:NAD+ oxidoreductase (rxn06777), EC 1.1.1.35
   NAD + (S)-3-Hydroxytetradecanoyl-CoA <-> NADH + H+ + 3-Oxotetradecanoyl-CoA  (cytosol)
   Genes: peg.5185